GEM_ADVE_OB3b_sMMO (junwony/OB3b_GEM): Histidine metabolism
Organism: an organism or community that the file does not name
12 reactions and 15 genes.
The model file names no subsystems; reactions are grouped by the subsystem or pathway that their identifiers have in BiGG, VMH, KEGG or MetaCyc, so a group may be only a fragment of its pathway.

- 2-Oxoglutarate + L-histidinol-phosphate <-> L-Glutamate + imidazole acetol-phosphate in the cytosol. 5-Amino-2-oxopentanoate:2-oxoglutarate aminotransferase (EC 2.6.1.9), encoded by ADVE02_v2_13657 and ADVE02_v2_13277. Rhea 23747; KEGG R03243; MetaNetX MNXR95852.
- H2O + N-Formyl-L-glutamate <-> L-Glutamate + Formate in the cytosol. N-Formyl-L-glutamate amidohydrolase (EC 3.5.1.68), encoded by ADVE02_v2_10457. Rhea 12479; KEGG R00525; MetaNetX MNXR101945.
- ATP + PRPP -> PPi + H+ + Phosphoribosyl-ATP in the cytosol. 1-(5-phospho-D-ribosyl)-ATP:diphosphate phospho-alpha-D-ribosyl-transferase (EC 2.4.2.17), encoded by ADVE02_v2_10098 or ADVE02_v2_10099. Rhea 18476; KEGG R01071; MetaNetX MNXR139023, MNXR96132.
- H2O + Phosphoribosyl-ATP -> PPi + 2 H+ + Phosphoribosyl-AMP in the cytosol. Phosphoribosyl-ATP pyrophosphohydrolase (EC 3.6.1.31), encoded by ADVE02_v2_13552 and ADVE02_v2_10893. Rhea 22829, 22831; KEGG R04035; MetaNetX MNXR103155, MNXR139237.
- H2O + Phosphoribosyl-AMP <-> phosphoribosylformiminoaicar-phosphate in the cytosol. 1-(5-phospho-D-ribosyl)-AMP 1,6-hydrolase (EC 3.5.4.19), encoded by ADVE02_v2_13552 and ADVE02_v2_10893. Rhea 20052, 20050; KEGG R04037; MetaNetX MNXR103154.
- H+ + phosphoribosylformiminoaicar-phosphate <-> phosphoribulosylformimino-AICAR-phosphate in the cytosol. N-(5'-Phospho-D-ribosylformimino)-5-amino-1- (5''-phospho-D-ribosyl)-4-imidazolecarboxamide ketol-isomerase (EC 5.3.1.16), encoded by ADVE02_v2_13556. Rhea 15472, 15470; KEGG R04640; MetaNetX MNXR103169.
- L-Glutamine + phosphoribulosylformimino-AICAR-phosphate -> L-Glutamate + 2 H+ + D-erythro-imidazol-glycerol-phosphate + AICAR in the cytosol. Imidazole-glycerol-3-phosphate synthase (EC 4.3.2.10, 2.4.2.-, 4.1.3.-), encoded by ADVE02_v2_13557 and ADVE02_v2_13553. Rhea 24796, 24795; KEGG R04558; MetaNetX MNXR100811.
- D-erythro-imidazol-glycerol-phosphate -> H2O + imidazole acetol-phosphate in the cytosol. D-erythro-1-(Imidazol-4-yl)glycerol 3-phosphate hydro-lyase (EC 4.2.1.19), encoded by ADVE02_v2_13559. Rhea 11041, 11043; KEGG R03457; MetaNetX MNXR100813.
- H2O + L-histidinol-phosphate -> Phosphate + L-Histidinol in the cytosol. L-Histidinol-phosphate phosphohydrolase (EC 3.1.3.15), encoded by ADVE02_v2_10456. Rhea 14468, 14466; KEGG R03013; MetaNetX MNXR100642.
- NAD + L-Histidinol <-> NADH + H+ + L-Histidinal in the cytosol. L-Histidinol:NAD+ oxidoreductase (EC 1.1.1.23), encoded by ADVE02_v2_10528. Rhea 33802, 33800; KEGG R03012; MetaNetX MNXR107887.
- H2O + NAD + L-Histidinal -> NADH + 2 H+ + L-Histidine in the cytosol. L-Histidinal:NAD+ oxidoreductase (EC 1.1.1.23), encoded by ADVE02_v2_10528. Rhea 33804, 33806; KEGG R01163; MetaNetX MNXR106847.
- H2O + NAD + Imidazole acetaldehyde -> NADH + 2 H+ + 4-Imidazoleacetate in the cytosol. Imidazole acetaldehyde:NAD+ oxidoreductase (EC 1.2.1.3), encoded by ADVE02_v2_12734 and ADVE02_v2_12055. Rhea 31060, 31062; KEGG R04065; MetaNetX MNXR95745.

Genes: ADVE02_v2_13657, ADVE02_v2_13277, ADVE02_v2_10098, ADVE02_v2_10099, ADVE02_v2_10456, ADVE02_v2_10528, ADVE02_v2_10457, ADVE02_v2_13552, ADVE02_v2_10893, ADVE02_v2_13556, ADVE02_v2_13557, ADVE02_v2_13553, ADVE02_v2_12734, ADVE02_v2_12055, ADVE02_v2_13559